# Metabolic pathways - Hymenobacter jejuensis (part 6 of 8)
KEGG pathway hyj01100
Organism: Hymenobacter jejuensis (Prokaryotes > Bacteria > Bacteroidota > Hymenobacter)
Projected from a reference pathway through KEGG orthologs, so not all of it need apply to this organism.

## Further reactions
Ubiquinone + NADH + H+ => Ubiquinol + NAD+. Ubiquinone + NADH + H+ + 4 H+ <=> Ubiquinol + NAD+ + 4 H+ (R11945, EC 7.1.1.2). Catalysed by NADH-quinone oxidoreductase subunit A: FHG12_00975, FHG12_05305; NADH-quinone oxidoreductase subunit B: FHG12_00980, FHG12_05310; NADH-quinone oxidoreductase subunit C: FHG12_05315; NADH-quinone oxidoreductase subunit D: FHG12_05320; NADH-quinone oxidoreductase subunit E: nuoE (FHG12_00990), FHG12_05325; NADH-quinone oxidoreductase subunit F: nuoF (FHG12_00995), nuoF (FHG12_05330); NADH-quinone oxidoreductase subunit G: nuoG (FHG12_01000), FHG12_05335; NADH-quinone oxidoreductase subunit H: nuoH (FHG12_01005), nuoH (FHG12_05340); NADH-quinone oxidoreductase subunit I: nuoI (FHG12_01010), FHG12_05345; NADH-quinone oxidoreductase subunit J: nuoJ (FHG12_01015), FHG12_05350; NADH-quinone oxidoreductase subunit K: nuoK (FHG12_01020), nuoK (FHG12_05385); NADH-quinone oxidoreductase subunit L: nuoL (FHG12_01025), nuoL (FHG12_05390); NADH-quinone oxidoreductase subunit M: nuoM (FHG12_01030), FHG12_05400; NADH-quinone oxidoreductase subunit N: FHG12_01035, FHG12_05405; NADH-quinone oxidoreductase subunit C/D: nuoC (FHG12_00985).
D-Ribose 5-phosphate <=> 5-Phospho-alpha-D-ribose 1-diphosphate. ATP + D-Ribose 5-phosphate <=> AMP + 5-Phospho-alpha-D-ribose 1-diphosphate (R01049, EC 2.7.6.1). Catalysed by ribose-phosphate pyrophosphokinase: FHG12_04480.
2-Oxoadipate <=> Glutaryl-CoA. 2-Oxoadipate + CoA + NAD+ <=> Glutaryl-CoA + CO2 + NADH + H+ (R01933, EC 1.2.1.-). Catalysed by dihydrolipoyl dehydrogenase: lpdA; 2-oxoglutarate dehydrogenase E2 component (dihydrolipoamide succinyltransferase): odhB, FHG12_19855.
Malonyl-[acyl-carrier protein] + Hexadecanoyl-[acp] <=> 3-Oxostearoyl-[acp]. Hexadecanoyl-[acp] + Malonyl-[acyl-carrier protein] <=> 3-Oxostearoyl-[acp] + Acyl-carrier protein + CO2 (R07762, EC 2.3.1.179). Catalysed by 3-oxoacyl-[acyl-carrier-protein] synthase II: FHG12_01540, fabF.
3-Oxostearoyl-[acp] <=> (3R)-3-Hydroxyoctadecanoyl-[acyl-carrier protein]. 3-Oxostearoyl-[acp] + NADPH + H+ <=> (3R)-3-Hydroxyoctadecanoyl-[acyl-carrier protein] + NADP+ (R07763, EC 1.1.1.100). Catalysed by 3-oxoacyl-[acyl-carrier protein] reductase: fabG, FHG12_07385, FHG12_19510.
(2E)-Octadecenoyl-[acp] <=> Octadecanoyl-[acyl-carrier protein]. (2E)-Octadecenoyl-[acp] + NADH + H+ <=> Octadecanoyl-[acyl-carrier protein] + NAD+ (R07765, EC 1.3.1.9). Catalysed by enoyl-[acyl-carrier protein] reductase I: FHG12_03940.
Links beta-Carotene and Zeaxanthin. beta-Carotene + 4 Reduced ferredoxin + 2 H+ + 2 Oxygen <=> Zeaxanthin + 4 Oxidized ferredoxin + 2 H2O (R09747, EC 1.14.15.24). Catalysed by beta-carotene 3-hydroxylase: FHG12_02855.
Zeaxanthin <=> Adonixanthin. Zeaxanthin + 2 Reduced acceptor + 2 Oxygen <=> Adonixanthin + 2 Acceptor + 3 H2O (R07571, EC 1.14.99.64). Catalysed by beta-carotene/zeaxanthin 4-ketolase: FHG12_02820.
Adonixanthin <=> Astaxanthin. Adonixanthin + 2 Reduced acceptor + 2 Oxygen <=> Astaxanthin + 2 Acceptor + 3 H2O (R07573, EC 1.14.99.64). Catalysed by beta-carotene/zeaxanthin 4-ketolase: FHG12_02820.
CoA <=> Acyl-carrier protein. CoA + Apo-[acyl-carrier protein] <=> Adenosine 3',5'-bisphosphate + Acyl-carrier protein (R01625, EC 2.7.8.-). Catalysed by 4'-phosphopantetheinyl transferase: FHG12_13100.
Acyl-carrier protein <=> Pantetheine 4'-phosphate. Acyl-carrier protein + H2O <=> Pantetheine 4'-phosphate + Apo-[acyl-carrier protein] (R01623, EC 3.1.4.14). Catalysed by acyl carrier protein phosphodiesterase: FHG12_18020.
Hexadecanoyl-[acp] <=> Hexadecenoyl-[acyl-carrier protein]. Hexadecanoyl-[acp] + 2 Reduced ferredoxin + Oxygen + 2 H+ <=> Hexadecenoyl-[acyl-carrier protein] + 2 Oxidized ferredoxin + 2 H2O (R08161, EC 1.14.19.2). Catalysed by acyl-[acyl-carrier protein] desaturase: FHG12_20095.
Acetoacetyl-CoA <=> Acetoacetate. Succinyl-CoA + Acetoacetate <=> Succinate + Acetoacetyl-CoA (R00410, EC 2.8.3.5). Catalysed by 3-oxoacid CoA-transferase: FHG12_20765; 3-oxoacid CoA-transferase subunit A: FHG12_13990; 3-oxoacid CoA-transferase subunit B: FHG12_13980.
Acetoacetyl-CoA <=> (S)-3-Hydroxybutanoyl-CoA. (S)-3-Hydroxybutanoyl-CoA + NADP+ <=> Acetoacetyl-CoA + NADPH + H+ (R01976, EC 1.1.1.157). Catalysed by 3-hydroxybutyryl-CoA dehydrogenase: FHG12_07970, FHG12_10020, FHG12_19060.
Episterol <=> 5,7,24(28)-Ergostatrienol. Episterol + 2 Ferrocytochrome b5 + Oxygen + 2 H+ <=> 5,7,24(28)-Ergostatrienol + 2 Ferricytochrome b5 + 2 H2O (R07505). Catalysed by Delta7-sterol 5-desaturase: FHG12_18885.
3-Oxopropanoate <=> beta-Alanine. beta-Alanine + 2-Oxoglutarate <=> 3-Oxopropanoate + L-Glutamate (R00908, EC 2.6.1.55). Catalysed by taurine---2-oxoglutarate transaminase: FHG12_17215.
Propanoyl-CoA <=> Propanoyl phosphate. Propanoyl-CoA + Orthophosphate <=> Propanoyl phosphate + CoA (R00921, EC 2.3.1.8). Catalysed by phosphate acetyltransferase: FHG12_00775.
Propanoyl-CoA <=> 2-Methylacetoacetyl-CoA. Propanoyl-CoA + Acetyl-CoA <=> CoA + 2-Methylacetoacetyl-CoA (R00927, EC 2.3.1.16). Catalysed by acetyl-CoA acyltransferase: FHG12_06135.
2,5-Dichloro-4-oxohex-2-enedioate <=> 2,5-Dichloro-carboxymethylenebut-2-en-4-olide. 2,5-Dichloro-carboxymethylenebut-2-en-4-olide + H2O <=> 2,5-Dichloro-4-oxohex-2-enedioate (R06835, EC 3.1.1.45). Catalysed by carboxymethylenebutenolidase: FHG12_00525, FHG12_03855, FHG12_16110.
Fumarate <=> L-Aspartate. L-Aspartate <=> Fumarate + Ammonia (R00490, EC 4.3.1.1). Catalysed by aspartate ammonia-lyase: aspA (FHG12_00140).
L-Glutamate <=> L-Glutamine. L-Glutamine + H2O <=> L-Glutamate + Ammonia (R00256, EC 3.5.1.2, 6.3.5.5). Catalysed by carbamoyl-phosphate synthase large subunit: carB; carbamoyl-phosphate synthase small subunit: carA; phosphoribosylformylglycinamidine synthase subunit PurQ / glutaminase: FHG12_10510.
2-Oxoglutaramate <=> 2-Oxoglutarate. 2-Oxoglutaramate + H2O <=> 2-Oxoglutarate + Ammonia (R00269, EC 3.5.1.3). Catalysed by omega-amidase: FHG12_10735.
L-Glutamate <=> D-Glutamate (R00260, EC 5.1.1.3). Catalysed by glutamate racemase: murI (FHG12_15330).
2-Oxoglutarate <=> L-Glutamate. 2 L-Glutamate + NADP+ <=> L-Glutamine + 2-Oxoglutarate + NADPH + H+ (R00114, EC 1.4.1.13). Catalysed by glutamate synthase (NADPH) large chain: gltB; glutamate synthase (NADPH) small chain: FHG12_20535.
L-Glutamate <=> (S)-1-Pyrroline-5-carboxylate. (S)-1-Pyrroline-5-carboxylate + NAD+ + 2 H2O <=> L-Glutamate + NADH + H+ (R00707, EC 1.2.1.88). Catalysed by 1-pyrroline-5-carboxylate dehydrogenase: pruA.
2-Oxoglutarate <=> L-Glutamate. L-Glutamate + NAD+ + H2O <=> 2-Oxoglutarate + Ammonia + NADH + H+ (R00243, EC 1.4.1.3). Catalysed by glutamate dehydrogenase (NAD(P)+): FHG12_07560.
Glyoxylate <=> Glycolate. Glycolate + NADP+ <=> Glyoxylate + NADPH + H+ (R00465, EC 1.1.1.79). Catalysed by glyoxylate/hydroxypyruvate reductase: FHG12_00770.
(4R)-4-Hydroxy-2-oxoglutarate <=> L-erythro-4-Hydroxyglutamate. L-erythro-4-Hydroxyglutamate + 2-Oxoglutarate <=> (4R)-4-Hydroxy-2-oxoglutarate + L-Glutamate (R05052, EC 2.6.1.1). Catalysed by aspartate aminotransferase: FHG12_03125, FHG12_05060, FHG12_15225, FHG12_17595.
L-erythro-4-Hydroxyglutamate <=> L-1-Pyrroline-3-hydroxy-5-carboxylate. L-1-Pyrroline-3-hydroxy-5-carboxylate + NAD+ + 2 H2O <=> L-erythro-4-Hydroxyglutamate + NADH + H+ (R04444, EC 1.2.1.88). Catalysed by 1-pyrroline-5-carboxylate dehydrogenase: pruA.
L-erythro-4-Hydroxyglutamate <=> L-1-Pyrroline-3-hydroxy-5-carboxylate. L-1-Pyrroline-3-hydroxy-5-carboxylate + NADP+ + 2 H2O <=> L-erythro-4-Hydroxyglutamate + NADPH + H+ (R04445, EC 1.2.1.88). Catalysed by 1-pyrroline-5-carboxylate dehydrogenase: pruA.
L-erythro-4-Hydroxyglutamate <=> L-4-Hydroxyglutamate semialdehyde. L-erythro-4-Hydroxyglutamate + NADH + H+ <=> L-4-Hydroxyglutamate semialdehyde + NAD+ + H2O (R05051, EC 1.2.1.88). Catalysed by 1-pyrroline-5-carboxylate dehydrogenase: pruA.
Hydroxypyruvate <=> 2-Hydroxy-3-oxopropanoate (R01394, EC 5.3.1.22). Catalysed by hydroxypyruvate isomerase: FHG12_16385.
Glycine <=> L-2-Amino-3-oxobutanoic acid. Acetyl-CoA + Glycine <=> CoA + L-2-Amino-3-oxobutanoic acid (R00371, EC 2.3.1.29). Catalysed by glycine C-acetyltransferase: kbl (FHG12_09915), FHG12_18820.
Glycine <=> L-Threonine. L-Threonine <=> Glycine + Acetaldehyde (R00751, EC 4.1.2.48). Catalysed by threonine aldolase: ltaE (FHG12_15125).
Acetate <=> Acetyl adenylate. ATP + Acetate <=> Diphosphate + Acetyl adenylate (R00316, EC 6.2.1.1). Catalysed by acetyl-CoA synthetase: acs.
Acetyl adenylate <=> Acetyl-CoA. Acetyl adenylate + CoA <=> AMP + Acetyl-CoA (R00236, EC 6.2.1.1). Catalysed by acetyl-CoA synthetase: acs.
Acetaldehyde <=> Acetate. Acetaldehyde + NAD+ + H2O <=> Acetate + NADH + H+ (R00710, EC 1.2.1.3). Catalysed by aldehyde dehydrogenase (NAD+): FHG12_10370.
Acetaldehyde <=> Acetate. Acetaldehyde + NADP+ + H2O <=> Acetate + NADPH + H+ (R00711, EC 1.2.1.-). Catalysed by aldehyde dehydrogenase: FHG12_04750.
alpha-D-Ribose 1,2-cyclic phosphate 5-phosphate <=> D-Ribose 1,5-bisphosphate. alpha-D-Ribose 1,2-cyclic phosphate 5-phosphate + H2O <=> D-Ribose 1,5-bisphosphate (R10205, EC 3.1.4.55). Catalysed by phosphoribosyl 1,2-cyclic phosphate phosphodiesterase: FHG12_15930.
Acetyl phosphate <=> Acetate. Acetyl phosphate + H2O <=> Acetate + Orthophosphate (R00317, EC 3.6.1.7). Catalysed by acylphosphatase: FHG12_04520.
Pyruvate <=> Acetyl-CoA. Pyruvate + CoA + NAD+ <=> Acetyl-CoA + CO2 + NADH + H+ (R00209, EC 1.2.1.104). Catalysed by pyruvate dehydrogenase E1 component subunit alpha: pdhA (FHG12_08085); pyruvate dehydrogenase E1 component subunit beta: FHG12_20830; dihydrolipoyl dehydrogenase: lpdA; pyruvate dehydrogenase E2 component (dihydrolipoyllysine-residue acetyltransferase): FHG12_15005.
Pyruvate <=> (R)-Lactate. (R)-Lactate + NAD+ <=> Pyruvate + NADH + H+ (R00704, EC 1.1.1.28). Catalysed by D-lactate dehydrogenase: FHG12_16625.
Pyruvate <=> L-Cysteine. L-Cysteine + H2O <=> Hydrogen sulfide + Pyruvate + Ammonia (R00782, EC 4.4.1.1). Catalysed by cystathionine gamma-lyase: FHG12_12725.
L-Cystine <=> Thiocysteine. L-Cystine + H2O <=> Pyruvate + Ammonia + Thiocysteine (R02408, EC 4.4.1.1). Catalysed by cystathionine gamma-lyase: FHG12_12725.
L-Cysteate <=> 3-Sulfopyruvate. L-Cysteate + 2-Oxoglutarate <=> 3-Sulfopyruvate + L-Glutamate (R02433, EC 2.6.1.1). Catalysed by aspartate aminotransferase: FHG12_03125, FHG12_05060, FHG12_15225, FHG12_17595.
D-Alanine <=> D-Alanyl-D-alanine. ATP + 2 D-Alanine <=> ADP + Orthophosphate + D-Alanyl-D-alanine (R01150, EC 6.3.2.4). Catalysed by D-alanine-D-alanine ligase: FHG12_02245.
Pyruvate <=> Mercaptopyruvate. Mercaptopyruvate + Thioredoxin <=> Hydrogen sulfide + Pyruvate + Thioredoxin disulfide (R03105, EC 2.8.1.2). Catalysed by thiosulfate/3-mercaptopyruvate sulfurtransferase: FHG12_09855.
Pyruvate <=> Acetate. Pyruvate + Ubiquinone + H2O <=> Acetate + Ubiquinol + CO2 (R03145, EC 1.2.5.1). Catalysed by pyruvate dehydrogenase (quinone): poxB (FHG12_13085).
3-Sulfinylpyruvate <=> 3-Sulfino-L-alanine. 3-Sulfino-L-alanine + 2-Oxoglutarate <=> 3-Sulfinylpyruvate + L-Glutamate (R02619, EC 2.6.1.1). Catalysed by aspartate aminotransferase: FHG12_03125, FHG12_05060, FHG12_15225, FHG12_17595.
L-Cysteine + [Enzyme]-cysteine <=> [Enzyme]-S-sulfanylcysteine. [Enzyme]-cysteine + L-Cysteine <=> [Enzyme]-S-sulfanylcysteine + L-Alanine (R07460, EC 2.8.1.7). Catalysed by cysteine desulfurase: FHG12_06220, FHG12_07660, FHG12_15365.
Taurine <=> Sulfoacetaldehyde. Taurine + 2-Oxoglutarate <=> Sulfoacetaldehyde + L-Glutamate (R01684, EC 2.6.1.55). Catalysed by taurine---2-oxoglutarate transaminase: FHG12_17215.
Mercaptopyruvate <=> L-Cysteine. L-Cysteine + 2-Oxoglutarate <=> Mercaptopyruvate + Glutamate (R00896, EC 2.6.1.1). Catalysed by aspartate aminotransferase: FHG12_03125, FHG12_05060, FHG12_15225, FHG12_17595.
Methylglyoxal <=> Hydroxyacetone. Methylglyoxal + NADPH + H+ <=> Hydroxyacetone + NADP+ (R02528, EC 1.1.1.-). Catalysed by NADP-dependent alcohol dehydrogenase: FHG12_02280.
Phosphoenolpyruvate <=> Pyruvate. Nucleoside triphosphate + Pyruvate <=> NDP + Phosphoenolpyruvate (R02320, EC 2.7.1.40). Catalysed by pyruvate kinase: pyk.
2-Oxoglutarate <=> Succinyl-CoA. 2-Oxoglutarate + CoA + NAD+ <=> Succinyl-CoA + CO2 + NADH + H+ (R08549, EC 1.2.1.105). Catalysed by 2-oxoglutarate dehydrogenase E1 component: FHG12_10165; dihydrolipoyl dehydrogenase: lpdA; 2-oxoglutarate dehydrogenase E2 component (dihydrolipoamide succinyltransferase): odhB, FHG12_19855.
D-Glutamate <=> D-Glutamine. D-Glutamine + H2O <=> D-Glutamate + Ammonia (R01579, EC 3.5.1.2). Catalysed by phosphoribosylformylglycinamidine synthase subunit PurQ / glutaminase: FHG12_10510.
2-Hydroxy-6-oxoocta-2,4,7-trienoate <=> 3-Vinylcatechol. 3-Vinylcatechol + Oxygen <=> 2-Hydroxy-6-oxoocta-2,4,7-trienoate (R05404, EC 1.13.11.2). Catalysed by catechol 2,3-dioxygenase: FHG12_01990.
2-Methylprop-2-enoyl-CoA <=> (S)-3-Hydroxyisobutyryl-CoA. 2-Methylprop-2-enoyl-CoA + H2O <=> (S)-3-Hydroxyisobutyryl-CoA (R04224, EC 4.2.1.17). Catalysed by enoyl-CoA hydratase: FHG12_20020.
(S)-Methylmalonate semialdehyde <=> Propanoyl-CoA. (S)-Methylmalonate semialdehyde + CoA + NAD+ <=> Propanoyl-CoA + CO2 + NADH + H+ (R00935, EC 1.2.1.27). Catalysed by malonate-semialdehyde dehydrogenase (acetylating) / methylmalonate-semialdehyde dehydrogenase: FHG12_17210.
(S)-Methylmalonate semialdehyde <=> Methylmalonate. (S)-Methylmalonate semialdehyde + NAD+ + H2O <=> Methylmalonate + NADH + H+ (R03869, EC 1.2.1.3). Catalysed by aldehyde dehydrogenase (NAD+): FHG12_10370.
Phenylpyruvate <=> 2-Hydroxyphenylacetate. Phenylpyruvate + Oxygen <=> 2-Hydroxyphenylacetate + CO2 (R01372, EC 1.13.11.27). Catalysed by 4-hydroxyphenylpyruvate dioxygenase: hppD.
2-Phenylacetamide <=> Phenylacetic acid. 2-Phenylacetamide + H2O <=> Phenylacetic acid + Ammonia (R02540, EC 3.5.1.4). Catalysed by amidase: FHG12_07185, FHG12_19520.
L-Phenylalanine <=> Phenethylamine. L-Phenylalanine <=> Phenethylamine + CO2 (R00699, EC 4.1.1.28). Catalysed by aromatic-L-amino-acid/L-tryptophan decarboxylase: FHG12_02930.
L-Phenylalanine <=> L-Tyrosine. Tetrahydrobiopterin + L-Phenylalanine + Oxygen <=> Dihydrobiopterin + L-Tyrosine + H2O (R01795, EC 1.14.16.1). Catalysed by phenylalanine-4-hydroxylase: FHG12_00550.
Mandelonitrile <=> Prunasin. Prunasin + H2O <=> Mandelonitrile + D-Glucose (R02558, EC 3.2.1.21). Catalysed by beta-glucosidase: FHG12_00965, FHG12_01785, bglX (FHG12_08845), FHG12_09215, FHG12_16335, FHG12_16350; beta-glucosidase: FHG12_20690.
Prunasin <=> Amygdalin. Prunasin + D-Glucose <=> Amygdalin + H2O (R02985, EC 3.2.1.21). Catalysed by beta-glucosidase: FHG12_00965, FHG12_01785, bglX, FHG12_09215, FHG12_16335, FHG12_16350; beta-glucosidase: FHG12_20690.
Quercetin <=> Isoquercitrin. Isoquercitrin + H2O <=> Quercetin + beta-D-Glucose (R13065, EC 3.2.1.21). Catalysed by beta-glucosidase: FHG12_00965, FHG12_01785, bglX, FHG12_09215, FHG12_16335, FHG12_16350; beta-glucosidase: FHG12_20690.
Itaconate <=> Itaconyl-CoA. ATP + Itaconate + CoA <=> ADP + Orthophosphate + Itaconyl-CoA (R02404, EC 6.2.1.5). Catalysed by succinyl-CoA synthetase alpha subunit: sucD; succinyl-CoA synthetase beta subunit: sucC.
2-Aminomuconate <=> gamma-Oxalocrotonate. 2-Aminomuconate + H2O <=> gamma-Oxalocrotonate + Ammonia (R03887, EC 3.5.99.5). Catalysed by 2-aminomuconate deaminase: FHG12_12060.
D-Ribulose 5-phosphate <=> D-Ribulose. ATP + D-Ribulose <=> ADP + D-Ribulose 5-phosphate (R01526, EC 2.7.1.16). Catalysed by L-ribulokinase: FHG12_15555.
GTP <=> Guanosine 3'-diphosphate 5'-triphosphate. ATP + GTP <=> AMP + Guanosine 3'-diphosphate 5'-triphosphate (R00429, EC 2.7.6.5). Catalysed by GTP diphosphokinase / guanosine-3',5'-bis(diphosphate) 3'-diphosphatase: FHG12_14555.
Guanosine 3'-diphosphate 5'-triphosphate <=> Guanosine 3',5'-bis(diphosphate). Guanosine 3'-diphosphate 5'-triphosphate + H2O <=> Guanosine 3',5'-bis(diphosphate) + Orthophosphate (R03409, EC 3.6.1.11, 3.6.1.40). Catalysed by exopolyphosphatase / guanosine-5'-triphosphate,3'-diphosphate pyrophosphatase: FHG12_11915, FHG12_20480.
Guanosine 3',5'-bis(diphosphate) <=> GDP. Guanosine 3',5'-bis(diphosphate) + H2O <=> GDP + Diphosphate (R00336, EC 3.1.7.2). Catalysed by GTP diphosphokinase / guanosine-3',5'-bis(diphosphate) 3'-diphosphatase: FHG12_14555.
GDP <=> GTP. GTP + Pyruvate <=> GDP + Phosphoenolpyruvate (R00430, EC 2.7.1.40). Catalysed by pyruvate kinase: pyk.
GTP <=> 3',5'-Cyclic GMP. GTP <=> 3',5'-Cyclic GMP + Diphosphate (R00434, EC 4.6.1.1). Catalysed by adenylate cyclase: FHG12_00120, FHG12_14970.
Guanine <=> GMP. GMP + Diphosphate <=> Guanine + 5-Phospho-alpha-D-ribose 1-diphosphate (R01229, EC 2.4.2.8). Catalysed by hypoxanthine phosphoribosyltransferase: hpt (FHG12_04070).
Xanthine <=> Xanthosine 5'-phosphate. Xanthosine 5'-phosphate + Diphosphate <=> Xanthine + 5-Phospho-alpha-D-ribose 1-diphosphate (R02142, EC 2.4.2.8). Catalysed by hypoxanthine phosphoribosyltransferase: hpt.
Xanthosine 5'-phosphate <=> Xanthosine. Xanthosine 5'-phosphate + H2O <=> Xanthosine + Orthophosphate (R02719, EC 3.1.3.5). Catalysed by 5'-nucleotidase: FHG12_13250; 5'/3'-nucleotidase: surE.
Xanthosine <=> Xanthine. Xanthosine + Orthophosphate <=> Xanthine + alpha-D-Ribose 1-phosphate (R02297, EC 2.4.2.1). Catalysed by purine-nucleoside phosphorylase: FHG12_03030.
dGTP <=> dGMP. dGTP + H2O <=> dGMP + Diphosphate (R01855, EC 3.6.1.-). Catalysed by XTP/dITP diphosphohydrolase: rdgB (FHG12_12435).
Deoxyguanosine <=> dGMP. dGMP + H2O <=> Deoxyguanosine + Orthophosphate (R01968, EC 3.1.3.5). Catalysed by 5'-nucleotidase: FHG12_13250; 5'/3'-nucleotidase: surE.
Deoxyguanosine <=> Guanine. Deoxyguanosine + Orthophosphate <=> Guanine + 2-Deoxy-D-ribose 1-phosphate (R01969, EC 2.4.2.1). Catalysed by purine-nucleoside phosphorylase: FHG12_03030.
Dihydrofolate <=> Folate. Dihydrofolate + NAD+ <=> Folate + NADH + H+ (R02235, EC 1.5.1.3). Catalysed by dihydrofolate reductase: FHG12_15405.
Folate <=> Tetrahydrofolate. Tetrahydrofolate + 2 NAD+ <=> Folate + 2 NADH + 2 H+ (R00937, EC 1.5.1.3). Catalysed by dihydrofolate reductase: FHG12_15405.
Tetrahydrofolate <=> 10-Formyltetrahydrofolate. 10-Formyltetrahydrofolate + H2O <=> Formate + Tetrahydrofolate (R00944, EC 3.5.1.10). Catalysed by formyltetrahydrofolate deformylase: purU (FHG12_00375).
Folinic acid <=> 5,10-Methenyltetrahydrofolate. ATP + Folinic acid + H+ <=> ADP + Orthophosphate + 5,10-Methenyltetrahydrofolate (R02301, EC 6.3.3.2). Catalysed by 5-formyltetrahydrofolate cyclo-ligase: FHG12_09840.
Tetrahydrofolate <=> 10-Formyltetrahydrofolate. L-Methionyl-tRNA + 10-Formyltetrahydrofolate <=> Tetrahydrofolate + N-Formylmethionyl-tRNA (R03940, EC 2.1.2.9). Catalysed by methionyl-tRNA formyltransferase: FHG12_15410.
Tetrahydrofolate <=> 5,10-Methenyltetrahydrofolate. 5'-Phosphoribosylglycinamide + 5,10-Methenyltetrahydrofolate + H2O <=> 5'-Phosphoribosyl-N-formylglycinamide + Tetrahydrofolate (R04326, EC 2.1.2.2). Catalysed by phosphoribosylglycinamide formyltransferase 1: purN.
Folate <=> Tetrahydrofolate. Tetrahydrofolate + 2 NADP+ <=> Folate + 2 NADPH + 2 H+ (R00940, EC 1.5.1.3). Catalysed by dihydrofolate reductase: FHG12_15405.
Dihydrofolate <=> Folate. Dihydrofolate + NADP+ <=> Folate + NADPH + H+ (R02236, EC 1.5.1.3). Catalysed by dihydrofolate reductase: FHG12_15405.
L-Methionine <=> Methanethiol. O-Acetyl-L-homoserine + Methanethiol <=> L-Methionine + Acetate (R00651, EC 2.5.1.49). Catalysed by O-acetylhomoserine (thiol)-lyase: FHG12_11195.
Thiosulfate <=> Sulfite. Thiosulfate + Cyanide ion <=> Sulfite + Thiocyanate (R01931, EC 2.8.1.1). Catalysed by thiosulfate/3-mercaptopyruvate sulfurtransferase: FHG12_09855; thiosulfate sulfurtransferase: FHG12_19435.
AMP <=> Adenine. AMP + H2O <=> Adenine + D-Ribose 5-phosphate (R00182, EC 3.2.2.4). Catalysed by AMP nucleosidase: FHG12_00725.
Adenosine <=> Adenine. Adenosine + Orthophosphate <=> Adenine + alpha-D-Ribose 1-phosphate (R01561, EC 2.4.2.1). Catalysed by purine-nucleoside phosphorylase: FHG12_03030.
ATP <=> 3',5'-Cyclic AMP. ATP <=> 3',5'-Cyclic AMP + Diphosphate (R00089, EC 4.6.1.1). Catalysed by adenylate cyclase: FHG12_00120, FHG12_14970.
3',5'-Cyclic AMP <=> AMP. 3',5'-Cyclic AMP + H2O <=> AMP (R00191, EC 3.1.4.53). Catalysed by 3',5'-cyclic-AMP phosphodiesterase: FHG12_08365.
dATP <=> dADP. dATP + Pyruvate <=> dADP + Phosphoenolpyruvate (R01138, EC 2.7.1.40). Catalysed by pyruvate kinase: pyk.
dADP <=> dAMP. ATP + dAMP <=> ADP + dADP (R01547, EC 2.7.4.3). Catalysed by adenylate kinase: FHG12_04065.
dAMP <=> Deoxyadenosine. dAMP + H2O <=> Deoxyadenosine + Orthophosphate (R02088, EC 3.1.3.5). Catalysed by 5'-nucleotidase: FHG12_13250; 5'/3'-nucleotidase: surE.
Deoxyadenosine <=> Adenine. Deoxyadenosine + Orthophosphate <=> Adenine + 2-Deoxy-D-ribose 1-phosphate (R02557, EC 2.4.2.1). Catalysed by purine-nucleoside phosphorylase: FHG12_03030.
dAMP <=> Deoxyadenosine. ATP + Deoxyadenosine <=> ADP + dAMP (R02089, EC 2.7.1.76). Catalysed by deoxyadenosine/deoxycytidine kinase: FHG12_03300.
Dimethyl sulfone <=> Methanesulfonic acid. Dimethyl sulfone + 2 Reduced FMN + 2 Oxygen <=> Methanesulfonic acid + Formaldehyde + 2 FMN + 2 H2O (R10203, EC 1.14.14.35). Catalysed by dimethylsulfone monooxygenase: FHG12_18315.
Methanethiol <=> Dimethyl sulfide. S-Adenosyl-L-methionine + Methanethiol <=> S-Adenosyl-L-homocysteine + Dimethyl sulfide (R11546, EC 2.1.1.334). Catalysed by methanethiol S-methyltransferase: FHG12_03640.
L-Methionine <=> L-Methionine S-oxide. L-Methionine + Thioredoxin disulfide + H2O <=> L-Methionine S-oxide + Thioredoxin (R02025, EC 1.8.4.14). Catalysed by L-methionine (R)-S-oxide reductase: FHG12_07550.
Cob(I)yrinate a,c diamide <=> Adenosyl cobyrinate a,c diamide. Cob(I)yrinate a,c diamide + ATP <=> Adenosyl cobyrinate a,c diamide + Triphosphate (R05220, EC 2.5.1.17). Catalysed by cob(I)alamin adenosyltransferase: FHG12_13630.
Hypoxanthine <=> Adenine. Adenine + H2O <=> Hypoxanthine + Ammonia (R01244, EC 3.5.4.2). Catalysed by adenine deaminase: ade (FHG12_04890).
Hypoxanthine <=> Deoxyinosine. Deoxyinosine + Orthophosphate <=> Hypoxanthine + 2-Deoxy-D-ribose 1-phosphate (R02748, EC 2.4.2.1). Catalysed by purine-nucleoside phosphorylase: FHG12_03030.
IMP <=> Hypoxanthine. IMP + Diphosphate <=> Hypoxanthine + 5-Phospho-alpha-D-ribose 1-diphosphate (R01132, EC 2.4.2.8). Catalysed by hypoxanthine phosphoribosyltransferase: hpt.
Dimethylallyl diphosphate <=> tRNA containing 6-isopentenyladenosine. Dimethylallyl diphosphate + tRNA adenine <=> Diphosphate + tRNA containing 6-isopentenyladenosine (R01122, EC 2.5.1.75). Catalysed by tRNA dimethylallyltransferase: miaA (FHG12_15950).
3-Methyl-2-oxobutanoic acid <=> L-Valine. L-Valine + H2O + NAD+ <=> 3-Methyl-2-oxobutanoic acid + Ammonia + NADH + H+ (R01434, EC 1.4.1.9). Catalysed by leucine dehydrogenase: FHG12_07785.
3-Methyl-2-oxobutanoic acid <=> [Dihydrolipoyllysine-residue (2-methylpropanoyl)transferase] S-(2-methylpropanoyl)dihydrolipoyllysine. 3-Methyl-2-oxobutanoic acid + Enzyme N6-(lipoyl)lysine <=> [Dihydrolipoyllysine-residue (2-methylpropanoyl)transferase] S-(2-methylpropanoyl)dihydrolipoyllysine + CO2 (R01701, EC 1.2.4.4). Catalysed by 2-oxoisovalerate dehydrogenase E1 component: FHG12_10050, FHG12_18205.
2-Oxobutanoate <=> 2-(alpha-Hydroxypropyl)thiamine diphosphate. 2-Oxobutanoate + Thiamin diphosphate <=> 2-(alpha-Hydroxypropyl)thiamine diphosphate + CO2 (R10996, EC 1.2.4.4). Catalysed by 2-oxoisovalerate dehydrogenase E1 component: FHG12_10050, FHG12_18205.
2-(alpha-Hydroxypropyl)thiamine diphosphate <=> Enzyme N6-(S-propyldihydrolipoyl)lysine. 2-(alpha-Hydroxypropyl)thiamine diphosphate + Enzyme N6-(lipoyl)lysine <=> Enzyme N6-(S-propyldihydrolipoyl)lysine + Thiamin diphosphate (R10997, EC 1.2.4.4). Catalysed by 2-oxoisovalerate dehydrogenase E1 component: FHG12_10050, FHG12_18205.
(S)-3-Methyl-2-oxopentanoic acid <=> L-Isoleucine. L-Isoleucine + NAD+ + H2O <=> (S)-3-Methyl-2-oxopentanoic acid + Ammonia + NADH + H+ (R02196, EC 1.4.1.9). Catalysed by leucine dehydrogenase: FHG12_07785.
(S)-3-Methyl-2-oxopentanoic acid <=> [Dihydrolipoyllysine-residue (2-methylpropanoyl)transferase] S-(2-methylbutanoyl)dihydrolipoyllysine. (S)-3-Methyl-2-oxopentanoic acid + Enzyme N6-(lipoyl)lysine <=> [Dihydrolipoyllysine-residue (2-methylpropanoyl)transferase] S-(2-methylbutanoyl)dihydrolipoyllysine + CO2 (R04225, EC 1.2.4.4). Catalysed by 2-oxoisovalerate dehydrogenase E1 component: FHG12_10050, FHG12_18205.
alpha-D-Glucose <=> D-Fructose (R00878, EC 5.3.1.5). Catalysed by xylose isomerase: xylA (FHG12_09225).
D-Fructose <=> D-Fructose 6-phosphate. ATP + D-Fructose <=> ADP + D-Fructose 6-phosphate (R00760, EC 2.7.1.4). Catalysed by fructokinase: FHG12_02025.
D-Fructose 1-phosphate <=> Glycerone phosphate. D-Fructose 1-phosphate <=> Glycerone phosphate + D-Glyceraldehyde (R02568, EC 4.1.2.13). Catalysed by fructose-bisphosphate aldolase, class II: fbaA; fructose-bisphosphate aldolase, class I: FHG12_12745.
alpha-D-Glucose <=> beta-D-Glucose (R01602, EC 5.1.3.3). Catalysed by aldose 1-epimerase: FHG12_15550.
alpha-D-Glucose <=> Dextrin. Dextrin + H2O <=> D-Glucose + Dextrin (R01791, EC 3.2.1.10, 3.2.1.3). Catalysed by oligo-1,6-glucosidase: FHG12_01210; glucan 1,4-alpha-glucosidase: FHG12_03600, FHG12_18265.
CTP <=> CMP. CTP + H2O <=> CMP + Diphosphate (R00515, EC 3.6.1.-). Catalysed by nucleoside triphosphate pyrophosphatase: maf (FHG12_18410).
CMP <=> Cytidine. CMP + H2O <=> Cytidine + Orthophosphate (R00511, EC 3.1.3.5). Catalysed by 5'-nucleotidase: FHG12_13250; 5'/3'-nucleotidase: surE.
Cytidine <=> Uridine. Cytidine + H2O <=> Uridine + Ammonia (R01878, EC 3.5.4.5). Catalysed by cytidine deaminase: cdd (FHG12_19965).
Uracil <=> Cytosine. Cytosine + H2O <=> Uracil + Ammonia (R00974, EC 3.5.4.1). Catalysed by cytosine/creatinine deaminase: FHG12_17300.
CMP <=> Cytidine. ATP + Cytidine <=> ADP + CMP (R00513, EC 2.7.1.48). Catalysed by uridine kinase: FHG12_12430.
CMP <=> Cytidine. UTP + Cytidine <=> UDP + CMP (R00516). Catalysed by uridine kinase: FHG12_12430.
CMP <=> Cytidine. GTP + Cytidine <=> GDP + CMP (R00517, EC 2.7.1.48). Catalysed by uridine kinase: FHG12_12430.
CMP <=> Cytidine. dATP + Cytidine <=> dADP + CMP (R01548). Catalysed by uridine kinase: FHG12_12430.
CMP <=> Cytidine. dGTP + Cytidine <=> dGDP + CMP (R02091). Catalysed by uridine kinase: FHG12_12430.
CMP <=> Cytidine. dCTP + Cytidine <=> dCDP + CMP (R02371). Catalysed by uridine kinase: FHG12_12430.
CMP <=> Cytidine. dUTP + Cytidine <=> dUDP + CMP (R02372). Catalysed by uridine kinase: FHG12_12430.
CDP <=> CMP. ATP + CMP <=> ADP + CDP (R00512, EC 2.7.4.25). Catalysed by CMP/dCMP kinase: FHG12_04875.
dCTP <=> dUTP. dCTP + H2O <=> dUTP + Ammonia (R02325, EC 3.5.4.13). Catalysed by dCTP deaminase: FHG12_00330.
L-Serine <=> Dehydroalanine. L-Serine <=> Dehydroalanine + H2O (R00590, EC 4.3.1.17). Catalysed by L-serine dehydratase: sdaAA, sdaAB.
L-Serine <=> L-Cysteine. L-Serine + Hydrogen sulfide <=> L-Cysteine + H2O (R00891, EC 4.2.1.22). Catalysed by cystathionine beta-synthase: FHG12_04900.
L-Serine <=> 5,10-Methylenetetrahydromethanopterin. L-Serine + 5,6,7,8-Tetrahydromethanopterin <=> 5,10-Methylenetetrahydromethanopterin + Glycine + H2O (R09099, EC 2.1.2.1). Catalysed by glycine hydroxymethyltransferase: FHG12_08490.
Chitin <=> N-Acetyl-D-glucosamine. Chitin + H2O <=> N-Acetyl-D-glucosamine + Chitin (R01206, EC 3.2.1.14). Catalysed by chitinase: FHG12_01685.
Chitin <=> Chitobiose. Chitin + H2O <=> Chitobiose + Chitin (R02334, EC 3.2.1.14). Catalysed by chitinase: FHG12_01685.
Chitobiose <=> N-Acetyl-D-glucosamine. Chitobiose + H2O <=> 2 N-Acetyl-D-glucosamine (R00022, EC 3.2.1.52). Catalysed by beta-N-acetylhexosaminidase: FHG12_04000, FHG12_14380; hexosaminidase: FHG12_13920.
Uroporphyrinogen I <=> Coproporphyrinogen I. Uroporphyrinogen I <=> Coproporphyrinogen I + 4 CO2 (R04972, EC 4.1.1.37). Catalysed by uroporphyrinogen decarboxylase: hemE.
